One subsystem of MAGs_co_7478 (ParkinsonLab/ChickenGIT_modeling), a genome-scale metabolic model of an organism or community that the file does not name: 4 reactions and 1 gene.

1. 1,2-Ethanediol:NAD+ oxidoreductase, EC 1.1.1.77
   NAD + 1,2-Ethanediol ⇌ H+ + NADH + Glycolaldehyde  (cytosol)
   Genes: MAGs_co_7478_fna6_12636_13646
   KEGG R01781; MetaNetX MNXR107167

2. Propane-1,2-diol:NAD+ oxidoreductase, EC 1.1.1.77
   NAD + 1,2-Propanediol ⇌ H+ + NADH + L-Lactaldehyde  (cytosol)
   Genes: MAGs_co_7478_fna6_12636_13646
   KEGG R02257; MetaNetX MNXR107413

3. (S)-Propane-1,2-diol:NAD+ oxidoreductase, EC 1.1.1.77
   NAD + (2S)-propane-1,2-diol ⇌ H+ + NADH + L-Lactaldehyde  (cytosol)
   Genes: MAGs_co_7478_fna6_12636_13646

4. (R)-Propane-1,2-diol:NAD+ oxidoreductase, EC 1.1.1.77
   NAD + (R)-1,2-Propanediol ⇌ H+ + NADH + D-Lactaldehyde  (cytosol)
   Genes: MAGs_co_7478_fna6_12636_13646
   KEGG R03080; MetaNetX MNXR95713

Subsystem: FUCDEGRA-NP